C5-branched dibasic acid metabolism in Saccharomyces cerevisiae S288C
Subsystem of TFA model of The Consensus Genome-Scale Metabolic Model of Yeast (SchubertP/DeleteriousGenes), a genome-scale metabolic model of Saccharomyces cerevisiae S288C. It holds 9 reactions and 4 genes.

1. spontaneous cis-aconitate(3-) to trans-aconitate (ACONIs), EC 5.3.3.7
   cis-aconitate => trans-aconitate + flux forward coupling for R_ACONIs  (cytoplasm)
   Evidence: PMID 11329290
   KEGG R02244; MetaNetX MNXR95382

2. trans-aconitate 3-methyltransferase (ACONMT), EC 2.1.1.145
   S-adenosyl-L-methionine + trans-aconitate => (2E)-3-(methoxycarbonyl)pent-2-enedioic acid + S-adenosyl-L-homocysteine  (cytoplasm)
   Genes: TMT1
   Evidence: PMID 15147181
   KEGG R05763; MetaNetX MNXR95383

3. spontaneous cis-aconitate(3-) to trans-aconitate (rev) (ACONIs_REV), EC 5.3.3.7
   trans-aconitate => cis-aconitate + flux reverse coupling for R_ACONIs  (cytoplasm)
   Evidence: PMID 11329290
   KEGG R02244; MetaNetX MNXR95382

4. itaconate-CoA ligase (ADP-forming) (ITCOALm), EC 6.2.1.5
   ATP [mitochondrion] + CoA [mitochondrion] + itaconate [mitochondrion] => ADP [mitochondrion] + itaconyl-CoA [mitochondrion] + phosphate [mitochondrion] + flux forward coupling for R_ITCOALm [cytoplasm]
   Genes: LSC2 and LSC1
   Evidence: PMID 9874242
   KEGG R02404; MetaNetX MNXR100884

5. itaconate-CoA ligase (ADP-forming) (rev) (ITCOALm_REV), EC 6.2.1.5
   ADP [mitochondrion] + itaconyl-CoA [mitochondrion] + phosphate [mitochondrion] => ATP [mitochondrion] + CoA [mitochondrion] + itaconate [mitochondrion] + flux reverse coupling for R_ITCOALm [cytoplasm]
   Genes: LSC2 and LSC1
   Evidence: PMID 9874242
   KEGG R02404; MetaNetX MNXR100884

6. spontaneous cis-aconitate(3-) to trans-aconitate (r_1008)
   cis-aconitate [mitochondrion] => trans-aconitate [mitochondrion] + flux forward coupling for R_r_1008 [cytoplasm]
   Evidence: PMID 11329290
   KEGG R02244; MetaNetX MNXR95382

7. spontaneous cis-aconitate(3-) to trans-aconitate (rev) (r_1008_REV)
   trans-aconitate [mitochondrion] => cis-aconitate [mitochondrion] + flux reverse coupling for R_r_1008 [cytoplasm]
   Evidence: PMID 11329290
   KEGG R02244; MetaNetX MNXR95382

8. 4-hydroxy-4-methyl-2-oxoglutarate pyruvate-lyase (pyruvate-forming) (r_4184), EC 4.1.1.3, 4.1.3.17
   4-hydroxy-4-methyl-2-oxoglutarate => 2 pyruvate + flux forward coupling for R_r_4184  (cytoplasm)
   Genes: YER010C
   KEGG R00008; MetaNetX MNXR106336

9. 4-hydroxy-4-methyl-2-oxoglutarate pyruvate-lyase (pyruvate-forming) (rev) (r_4184_REV), EC 4.1.1.3, 4.1.3.17
   2 pyruvate => 4-hydroxy-4-methyl-2-oxoglutarate + flux reverse coupling for R_r_4184  (cytoplasm)
   Genes: YER010C
   KEGG R00008; MetaNetX MNXR106336